CA (cumbof/muODE): 3-methylbutanol biosynthesis (engineered)
Organism: an organism or community that the file does not name
18 reactions and 4 genes.

1. Ethanol:NAD+ oxidoreductase, EC 1.1.1.1
   NAD + Ethanol <-> H+ + NADH + Acetaldehyde  (cytosol)
   Genes: AAVN02000002_1_55 or AAVN02000005_1_105 or AAVN02000011_1_64

2. Glycerol:NAD+ oxidoreductase, EC 1.1.1.1
   NAD + Glycerol <-> H+ + NADH + D-Glyceraldehyde  (cytosol)
   Genes: AAVN02000002_1_164 or AAVN02000002_1_55 or AAVN02000005_1_105 or AAVN02000011_1_64

3. Retinol:NAD+ oxidoreductase, EC 1.1.1.1
   NAD + Retinol <-> H+ + NADH + Retinal  (cytosol)
   Genes: AAVN02000002_1_55 or AAVN02000005_1_105 or AAVN02000011_1_64

4. (R)-Mevalonate:NAD+ oxidoreductase, EC 1.1.1.1
   NADH + Mevaldate -> NAD + Mevalonic acid  (cytosol)
   Genes: AAVN02000002_1_55 or AAVN02000005_1_105 or AAVN02000011_1_64

5. Propane-1,3-diol:NAD+ 1-oxidoreductase, EC 1.1.1.1
   H+ + NADH + Propanal <-> NAD + Optal  (cytosol)
   Genes: AAVN02000002_1_55 or AAVN02000005_1_105 or AAVN02000011_1_64

6. Phenylethylalcohol:NAD+ oxidoreductase, EC 1.1.1.1
   NAD + 2-phenylethanol <-> H+ + NADH + alpha-Tolualdehyde  (cytosol)
   Genes: AAVN02000002_1_55 or AAVN02000005_1_105 or AAVN02000011_1_64

7. 4-Hydroxyphenylethanol:NAD+ oxidoreductase, EC 1.1.1.1
   NAD + Tyrosol <-> H+ + NADH + 4-Hydroxyphenylacetaldehyde  (cytosol)
   Genes: AAVN02000002_1_55 or AAVN02000005_1_105 or AAVN02000011_1_64

8. rxn03282, EC 1.1.1.1
   NAD + 5beta-Cholestane-3alpha,7alpha,26-triol <-> H+ + NADH + 3alpha,7alpha-Dihydroxy-5beta-cholestan-26-al  (cytosol)
   Genes: AAVN02000002_1_55 or AAVN02000005_1_105 or AAVN02000011_1_64

9. 3,4-Dihydroxyphenylethyleneglycol:NAD+ oxidoreductase, EC 1.1.1.1
   NAD + 3,4-Dihydroxyphenylethyleneglycol <-> H+ + NADH + 3,4-Dihydroxymandelaldehyde  (cytosol)
   Genes: AAVN02000002_1_55 or AAVN02000005_1_105 or AAVN02000011_1_64

10. 3-Methylbutanol:NAD(P) oxidoreductase, EC 1.1.1.1
   NAD + Isoamyl alcohol <-> H+ + NADH + 3-Methylbutanal  (cytosol)
   Genes: AAVN02000002_1_55 or AAVN02000005_1_105 or AAVN02000011_1_64

11. 1-hydroxymethylnaphthalene:NAD+ oxidoreductase, EC 1.1.1.1
   NAD + 1-Naphthalenemethanol <-> H+ + NADH + 1-Naphthaldehyde  (cytosol)
   Genes: AAVN02000002_1_55 or AAVN02000005_1_105 or AAVN02000011_1_64

12. (2-naphthyl)methanol:NAD+ oxidoreductase, EC 1.1.1.1
   NAD + (2-Naphthyl)methanol <-> H+ + NADH + 2-Naphthaldehyde  (cytosol)
   Genes: AAVN02000002_1_55 or AAVN02000005_1_105 or AAVN02000011_1_64

13. Trichloroethanol:NAD+ oxidoreductase, EC 1.1.1.1
   H+ + NADH + Chloral hydrate -> H2O + NAD + Trichloroethanol  (cytosol)
   Genes: AAVN02000002_1_55 or AAVN02000005_1_105 or AAVN02000011_1_64

14. alcophosphamide:NAD+ oxidoreductase, EC 1.1.1.1
   H+ + NADH + Aldophosphamide <-> NAD + Alcophosphamide  (cytosol)
   Genes: AAVN02000002_1_55 or AAVN02000005_1_105 or AAVN02000011_1_64

15. 2-phenyl-1,3-propanediol monocarbamate:NAD+ oxidoreductase, EC 1.1.1.1
   NAD + 2-Phenyl-1,3-propanediol monocarbamate <-> H+ + NADH + 3-Carbamoyl-2-phenylpropionaldehyde  (cytosol)
   Genes: AAVN02000002_1_55 or AAVN02000005_1_105 or AAVN02000011_1_64

16. 4-hydroxy-5-phenyltetrahydro-1,3-oxazin-2-one:NAD+ oxidoreductase, EC 1.1.1.1
   NAD + 4-Hydroxy-5-phenyltetrahydro-1,3-oxazin-2-one <-> H+ + NADH + 5-Phenyl-1,3-oxazinane-2,4-dione  (cytosol)
   Genes: AAVN02000002_1_55 or AAVN02000005_1_105 or AAVN02000011_1_64

17. trans-3-Chloro-2-propene-1-ol:NAD+ oxidoreductase, EC 1.1.1.1
   NAD + trans-3-Chloro-2-propene-1-ol <-> H+ + NADH + 3-Chloroallyl aldehyde  (cytosol)
   Genes: AAVN02000002_1_55 or AAVN02000005_1_105 or AAVN02000011_1_64

18. cis-3-Chloro-2-propene-1-ol:NAD+ oxidoreductase, EC 1.1.1.1
   NAD + cis-3-Chloro-2-propene-1-ol <-> H+ + NADH + cis-3-Chloroallyl aldehyde  (cytosol)
   Genes: AAVN02000002_1_55 or AAVN02000005_1_105 or AAVN02000011_1_64

Genes: AAVN02000002_1_55, AAVN02000005_1_105, AAVN02000011_1_64, AAVN02000002_1_164